Cardiolipin Biosynthesis CL(16:0/18:1(9Z)/20:5(5Z,8Z,11Z,14Z,17Z)/16:0) (SMP0206294)

Organism: Homo sapiens
Category: Metabolite Pathway / Metabolic

Summary:
Cardiolipin (CL) is an important component of the inner mitochondrial membrane where it constitutes about 20% of the total lipid composition. It is essential for the optimal function of numerous enzymes that are involved in mitochondrial energy metabolism (Wikipedia). Cardiolipin biosynthesis occurs mainly in the mitochondria, but there also exists an alternative synthesis route for CDP-diacylglycerol that takes place in the endoplasmic reticulum. This second route may supplement this pathway. All membrane-localized enzymes are coloured dark green in the image. First, dihydroxyacetone phosphate (or glycerone phosphate) from glycolysis is used by the cytosolic enzyme glycerol-3-phosphate dehydrogenase [NAD(+)] to synthesize sn-glycerol 3-phosphate. Second, the mitochondrial outer membrane enzyme glycerol-3-phosphate acyltransferase esterifies an acyl-group to the sn-1 position of sn-glycerol 3-phosphate to form 1-acyl-sn-glycerol 3-phosphate (lysophosphatidic acid or LPA). Third, the enzyme 1-acyl-sn-glycerol-3-phosphate acyltransferase converts LPA into phosphatidic acid (PA or 1,2-diacyl-sn-glycerol 3-phosphate) by esterifying an acyl-group to the sn-2 position of the glycerol backbone. PA is then transferred to the inner mitochondrial membrane to continue cardiolipin synthesis. Fourth, magnesium-dependent phosphatidate cytidylyltransferase catalyzes the conversion of PA into CDP-diacylglycerol. Fifth, CDP-diacylglycerol--glycerol-3-phosphate 3-phosphatidyltransferase synthesizes phosphatidylglycerophosphate (PGP). Sixth, phosphatidylglycerophosphatase and protein-tyrosine phosphatase dephosphorylates PGP to form phosphatidylglycerol (PG). Last, cardiolipin synthase catalyzes the synthesis of cardiolipin by transferring a phosphatidyl group from a second CDP-diacylglycerol to PG. It requires a divalent metal cation cofactor.

Reactions among these elements:
1. Dihydroxyacetone phosphate + NADH => Glycerol 3-phosphate + NAD; enzyme: Glycerol-3-phosphate dehydrogenase [NAD(+)], cytoplasmic (GPD1)
2. LysoPA(16:0/0:0) + Oleoyl-CoA => PA(16:0/18:1(9Z)) + Coenzyme A; enzyme: 1-Acyl-sn-glycerol-3-phosphate acyltransferase epsilon (AGPAT5)
3. Cytidine triphosphate + PA(16:0/18:1(9Z)) => Pyrophosphate + CDP-DG(16:0/18:1(9Z)); enzyme: Phosphatidate cytidylyltransferase 2 (CDS2)
4. CDP-DG(16:0/18:1(9Z)) + Glycerol 3-phosphate => PGP(16:0/18:1(9Z)) + Cytidine monophosphate; enzyme: CDP-diacylglycerol--glycerol-3-phosphate 3-phosphatidyltransferase, mitochondrial (PGS1)

Proteins:
Glycerol-3-phosphate dehydrogenase [NAD(+)], cytoplasmic (GPD1, P21695); 1-Acyl-sn-glycerol-3-phosphate acyltransferase epsilon (AGPAT5, Q9NUQ2); Phosphatidate cytidylyltransferase 2 (CDS2, O95674); CDP-diacylglycerol--glycerol-3-phosphate 3-phosphatidyltransferase, mitochondrial (PGS1, Q32NB8); Phosphatidylglycerophosphatase and protein-tyrosine phosphatase 1 (PTPMT1, Q8WUK0); Cardiolipin synthase (CRLS1, Q9UJA2); Glycerol-3-phosphate acyltransferase

Genes in the diagram:
GPAM

Metabolites:
CDP-DG(16:0/18:1(9Z)); Coenzyme A; Cytidine monophosphate; Cytidine triphosphate; Dihydroxyacetone phosphate; Glycerol 3-phosphate; Hydrogen Ion; LysoPA(16:0/0:0); NAD; NADH; Oleoyl-CoA; PA(16:0/18:1(9Z)); PG(16:0/16:0); PGP(16:0/18:1(9Z)); Phosphate; Pyrophosphate; Water

References:
PMID 16678169, PMID 21173190, PMID 22409430, PMID 18238778, PMID 16460752, PMID 24549054, PMID 7772607, PMID 14702039, PMID 17974005